MetaCyc:L-Ndelta-acetylornithine biosynthesis in an organism or community that the file does not name
Subsystem of Model Exported from COBRA Toolbox (emilpaulitz/PCM), a genome-scale metabolic model of an organism or community that the file does not name. It holds 6 reactions and 1 gene.

1. L-arginine amidinohydrolase, EC 3.5.3.1
   H2O, water + L-Arginine + 0.00931979 prot_Q9ZPF5 → L-Ornithine + Urea  (chloroplast)
   Genes: At4g08870
   Note: Imported from aragem model, gpr from Uniprot

2. L-arginine amidinohydrolase (reversible), EC 3.5.3.1
   L-Ornithine + Urea + 0.00931979 prot_Q9ZPF5 → H2O, water + L-Arginine  (chloroplast)
   Genes: At4g08870
   Note: Imported from aragem model, gpr from Uniprot

3. (spontaneous) (reversible)
   H2O, water + H+, proton + (S)-1-pyrroline-5-carboxylate → L-glutamic  (chloroplast)

4. L-ornithine:2-oxo-acid aminotransferase (reversible), EC 2.6.1.13
   Glutamate + L-glutamic + 0.447034 prot_standard → alpha-Ketoglutarate, 2-Oxoglutarate + L-Ornithine + H+, proton  (chloroplast)
   Note: Evidence and GPR from Uniprot or BRENDA

5. L-ornithine:2-oxo-acid aminotransferase, EC 2.6.1.13
   alpha-Ketoglutarate, 2-Oxoglutarate + L-Ornithine + H+, proton + 0.447034 prot_standard → Glutamate + L-glutamic  (chloroplast)
   Note: Evidence and GPR from Uniprot or BRENDA

6. (spontaneous)
   L-glutamic → H2O, water + H+, proton + (S)-1-pyrroline-5-carboxylate  (chloroplast)